Glycerophospholipid metabolism in Helicobacter pylori GAM260BSi (part 2 of 2)
Subsystem of AGORA2 Helicobacter pylori GAM260BSi, a genome-scale metabolic model of Helicobacter pylori GAM260BSi, version 2.01. It holds 148 reactions and 32 genes.
Reactions are grouped by the subsystem they have in other AGORA2 strains.

75. anteisopentadecanoyl-CDPdiacylglycerolsn-glycerol-3-phosphate 3-phosphatidyltransferase (PGSAAI15), EC 2.7.8.5
   CDP-1,2-dianteisopentadecanoylglycerol (12-methyl-tetradecanoyl, anteiso-C15) + Glycerol 3-phosphate -> CMP + proton + Phosphatidylglycerophosphate (12-methyl-tetradecanoyl, anteiso-C15)  (cytoplasm)
   Genes: HMPREF1418_RS0101820 or WP_025450308.1

76. anteisopentadecanoyl-Phosphatidylglycerophosphate phosphohydrolase (PGPPAI15), EC 3.1.3.27
   Water + Phosphatidylglycerophosphate (12-methyl-tetradecanoyl, anteiso-C15) -> Phosphatidylglycerol (12-methyl-tetradecanoyl, anteiso-C15) + hydrogenphosphate  (cytoplasm)
   Genes: HMPREF1418_RS08220 or WP_001955050.1

77. anteisopentadecanoyl-CDPdiacylglycerol-serine O-phosphatidyltransferase (PSSAAI15), EC 2.7.8.8
   CDP-1,2-dianteisopentadecanoylglycerol (12-methyl-tetradecanoyl, anteiso-C15) + L-serine -> CMP + proton + Phosphatidylserine (12-methyl-tetradecanoyl, anteiso-C15)  (cytoplasm)
   Genes: WP_001122213.1 or HMPREF1418_RS04615

78. anteisopentadecanoyl-phosphatidylserine decarboxylase (PSDAI15), EC 4.1.1.65
   proton + Phosphatidylserine (12-methyl-tetradecanoyl, anteiso-C15) -> Carbon dioxide + Phosphatidylethanolamine (12-methyl-tetradecanoyl, anteiso-C15)  (cytoplasm)
   Genes: WP_001954104.1

79. anteisopentadecanoyl-glycerol-3-phosphate O-acyltransferase (G3PATAI15), EC 2.3.1.15
   fa4coa,Anteiso-C15:0 CoA Anteisopentadecanoyl-CoA + Glycerol 3-phosphate + proton -> 1-anteisopentadecanoyl-sn-glycerol 3-phosphate (12-methyl-tetradecanoyl, anteiso-C15) + Coenzyme A  (cytoplasm)
   Genes: WP_025448286.1 or (HMPREF1418_RS06395 and HMPREF1418_RS05835)

80. anteisoheptadecanoyl-1-acylglycerol-3-phosphate O-acyltransferase (ACOAAGPATAI17), EC 2.3.1.51
   1-anteisoheptadecanoyl-sn-glycerol 3-phosphate (14-methyl-hexadecanoyl, anteiso-C17) + fa12coa,Anteiso-C17:0 CoA Anteisoheptadecanoyl-CoA -> Coenzyme A + 1,2-dianteisoheptadecanoyl-sn-glycerol 3-phosphate (14-methyl-hexadecanoyl, anteiso-C17)  (cytoplasm)
   Genes: HMPREF1418_RS02915

81. anteisoheptadecanoyl-phosphatidate cytidylyltransferase (DASYNAI17), EC 2.7.7.41
   CTP + proton + 1,2-dianteisoheptadecanoyl-sn-glycerol 3-phosphate (14-methyl-hexadecanoyl, anteiso-C17) -> CDP-1,2-dianteisoheptadecanoylglycerol (14-methyl-hexadecanoyl, anteiso-C17) + Diphosphate  (cytoplasm)
   Genes: WP_001944831.1 or HMPREF1418_RS05905

82. anteisoheptadecanoyl-CDPdiacylglycerolsn-glycerol-3-phosphate 3-phosphatidyltransferase (PGSAAI17), EC 2.7.8.5
   CDP-1,2-dianteisoheptadecanoylglycerol (14-methyl-hexadecanoyl, anteiso-C17) + Glycerol 3-phosphate -> CMP + proton + Phosphatidylglycerophosphate (14-methyl-hexadecanoyl, anteiso-C17)  (cytoplasm)
   Genes: WP_025450308.1 or HMPREF1418_RS0101820

83. anteisoheptadecanoyl-Phosphatidylglycerophosphate phosphohydrolase (PGPPAI17), EC 3.1.3.27
   Water + Phosphatidylglycerophosphate (14-methyl-hexadecanoyl, anteiso-C17) -> Phosphatidylglycerol (14-methyl-hexadecanoyl, anteiso-C17) + hydrogenphosphate  (cytoplasm)
   Genes: WP_001955050.1 or HMPREF1418_RS08220

84. anteisoheptadecanoyl-CDPdiacylglycerol-serine O-phosphatidyltransferase (PSSAAI17), EC 2.7.8.8
   CDP-1,2-dianteisoheptadecanoylglycerol (14-methyl-hexadecanoyl, anteiso-C17) + L-serine -> CMP + proton + Phosphatidylserine (14-methyl-hexadecanoyl, anteiso-C17)  (cytoplasm)
   Genes: HMPREF1418_RS04615 or WP_001122213.1

85. anteisoheptadecanoyl-phosphatidylserine decarboxylase (PSDAI17), EC 4.1.1.65
   proton + Phosphatidylserine (14-methyl-hexadecanoyl, anteiso-C17) -> Carbon dioxide + Phosphatidylethanolamine (14-methyl-hexadecanoyl, anteiso-C17)  (cytoplasm)
   Genes: WP_001954104.1

86. anteisoheptadecanoyl-glycerol-3-phosphate O-acyltransferase (G3PATAI17), EC 2.3.1.15
   fa12coa,Anteiso-C17:0 CoA Anteisoheptadecanoyl-CoA + Glycerol 3-phosphate -> 1-anteisoheptadecanoyl-sn-glycerol 3-phosphate (14-methyl-hexadecanoyl, anteiso-C17) + Coenzyme A  (cytoplasm)
   Genes: WP_025448286.1 or (HMPREF1418_RS06395 and HMPREF1418_RS05835)

87. N-Acyl-L-amino-acid amidohydrolase (ALAAH)
   N-Acyl-L-amino acid + Water <-> R total + proton + L-2-Amino acid  (cytoplasm)
   Genes: WP_001954609.1

88. 6-carboxyhexanoate-CoA ligase (CHCOAL), EC 6.2.1.14
   ATP + Coenzyme A + Pimelate -> AMP + Pimeloyl-CoA + Diphosphate  (cytoplasm)

89. Choline dehydrogenase (NADP) (CHOLDH)
   Choline + Nicotinamide adenine dinucleotide phosphate <-> betaine aldehyde + proton + Nicotinamide adenine dinucleotide phosphate - reduced  (cytoplasm)
   Genes: WP_025448665.1 or HMPREF1418_RS09425 or HMPREF1418_RS07965

90. diacylglycerol kinase (n-C12:0) (DAGK120), EC 2.7.1.107
   1,2-Diacyl-sn-glycerol (didodecanoyl, n-C12:0) + ATP -> ADP + proton + 1,2-didodecanoyl-sn-glycerol 3-phosphate  (cytoplasm)
   Genes: WP_001954672.1 or HMPREF1418_RS06195

91. CDP-diacylglycerol synthetase (n-C12:0) (DASYN120), EC 2.7.7.41
   CTP + proton + 1,2-didodecanoyl-sn-glycerol 3-phosphate -> CDP-1,2-didodecanoylglycerol + Diphosphate  (cytoplasm)
   Genes: HMPREF1418_RS05905 or WP_001944831.1

92. CDP-Diacylglycerol pyrophostatase (n-C12:0) (CDAPPA120), EC 3.6.1.26
   CDP-1,2-didodecanoylglycerol + Water -> CMP + 2 proton + 1,2-didodecanoyl-sn-glycerol 3-phosphate  (cytoplasm)
   Genes: HMPREF1418_RS09295

93. Phosphatidylglycerol synthase (n-C12:0) (PGSA120), EC 2.7.8.5
   CDP-1,2-didodecanoylglycerol + Glycerol 3-phosphate -> CMP + proton + Phosphatidylglycerophosphate (didodecanoyl, n-C12:0)  (cytoplasm)
   Genes: WP_025450308.1 or HMPREF1418_RS0101820

94. phosphatidylglycerol phosphate phosphatase (n-C14:0) (PGPP120), EC 3.1.3.27
   Water + Phosphatidylglycerophosphate (didodecanoyl, n-C12:0) -> Phosphatidylglycerol (didodecanoyl, n-C12:0) + hydrogenphosphate  (cytoplasm)
   Genes: WP_001955050.1 or HMPREF1418_RS08220

95. Phosphatidylserine syntase (n-C12:0) (PSSA120), EC 2.7.8.8
   CDP-1,2-didodecanoylglycerol + L-serine -> CMP + proton + phosphatidylserine (didodecanoyl, n-C12:0)  (cytoplasm)
   Genes: HMPREF1418_RS04615 or WP_001122213.1

96. Phosphatidylserine decarboxylase (n-C12:0) (PSD120), EC 4.1.1.65
   proton + phosphatidylserine (didodecanoyl, n-C12:0) -> Carbon dioxide + phosphatidylethanolamine (didodecanoyl, n-C12:0)  (cytoplasm)
   Genes: WP_001954104.1

97. diacylglycerol kinase (n-C14:0) (DAGK140), EC 2.7.1.107
   1,2-Diacyl-sn-glycerol (ditetradecanoyl, n-C14:0) + ATP -> ADP + proton + 1,2-ditetradecanoyl-sn-glycerol 3-phosphate  (cytoplasm)
   Genes: HMPREF1418_RS06195 or WP_001954672.1

98. diacylglycerol kinase (n-C14:1) (DAGK141), EC 2.7.1.107
   1,2-Diacyl-sn-glycerol (ditetradec-7-enoyl, n-C14:1) + ATP -> ADP + proton + 1,2-ditetradec-7-enoyl-sn-glycerol 3-phosphate  (cytoplasm)
   Genes: WP_001954672.1 or HMPREF1418_RS06195

99. CDP-diacylglycerol synthetase (n-C14:1) (DASYN141), EC 2.7.7.41
   CTP + proton + 1,2-ditetradec-7-enoyl-sn-glycerol 3-phosphate -> CDP-1,2-ditetradec-7-enoylglycerol + Diphosphate  (cytoplasm)
   Genes: WP_001944831.1 or HMPREF1418_RS05905

100. CDP-Diacylglycerol pyrophostatase (n-C14:1) (CDAPPA141), EC 3.6.1.26
   CDP-1,2-ditetradec-7-enoylglycerol + Water -> CMP + 2 proton + 1,2-ditetradec-7-enoyl-sn-glycerol 3-phosphate  (cytoplasm)
   Genes: HMPREF1418_RS09295

101. Phosphatidylglycerol synthase (n-C14:1) (PGSA141), EC 2.7.8.5
   CDP-1,2-ditetradec-7-enoylglycerol + Glycerol 3-phosphate -> CMP + proton + Phosphatidylglycerophosphate (ditetradec-7-enoyl, n-C14:1)  (cytoplasm)
   Genes: WP_025450308.1 or HMPREF1418_RS0101820

102. phosphatidylglycerol phosphate phosphatase (n-C14:1) (PGPP141), EC 3.1.3.27
   Water + Phosphatidylglycerophosphate (ditetradec-7-enoyl, n-C14:1) -> Phosphatidylglycerol (ditetradec-7-enoyl, n-C14:1) + hydrogenphosphate  (cytoplasm)
   Genes: WP_001955050.1 or HMPREF1418_RS08220

103. Phosphatidylserine syntase (n-C14:1) (PSSA141), EC 2.7.8.8
   CDP-1,2-ditetradec-7-enoylglycerol + L-serine -> CMP + proton + phosphatidylserine (ditetradec-7-enoyl, n-C14:1)  (cytoplasm)
   Genes: HMPREF1418_RS04615 or WP_001122213.1

104. Phosphatidylserine decarboxylase (n-C14:1) (PSD141), EC 4.1.1.65
   proton + phosphatidylserine (ditetradec-7-enoyl, n-C14:1) -> Carbon dioxide + phosphatidylethanolamine (ditetradec-7-enoyl, n-C14:1)  (cytoplasm)
   Genes: WP_001954104.1

105. diacylglycerol kinase (n-C16:0) (DAGK160), EC 2.7.1.107
   1,2-Diacyl-sn-glycerol (dihexadecanoyl, n-C16:0) + ATP -> ADP + proton + 1,2-dihexadecanoyl-sn-glycerol 3-phosphate  (cytoplasm)
   Genes: WP_001954672.1 or HMPREF1418_RS06195

106. diacylglycerol kinase (n-C16:1) (DAGK161), EC 2.7.1.107
   1,2-Diacyl-sn-glycerol (dihexadec-9-enoyl, n-C16:1) + ATP -> ADP + proton + 1,2-dihexadec-9-enoyl-sn-glycerol 3-phosphate  (cytoplasm)
   Genes: HMPREF1418_RS06195 or WP_001954672.1

107. CDP-diacylglycerol synthetase (n-C16:1) (DASYN161), EC 2.7.7.41
   CTP + proton + 1,2-dihexadec-9-enoyl-sn-glycerol 3-phosphate -> CDP-1,2-dihexadec-9-enoylglycerol + Diphosphate  (cytoplasm)
   Genes: HMPREF1418_RS05905 or WP_001944831.1

108. CDP-Diacylglycerol pyrophostatase (n-C16:1) (CDAPPA161), EC 3.6.1.26
   CDP-1,2-dihexadec-9-enoylglycerol + Water -> CMP + 2 proton + 1,2-dihexadec-9-enoyl-sn-glycerol 3-phosphate  (cytoplasm)
   Genes: HMPREF1418_RS09295

109. Phosphatidylglycerol synthase (n-C16:1) (PGSA161), EC 2.7.8.5
   CDP-1,2-dihexadec-9-enoylglycerol + Glycerol 3-phosphate -> CMP + proton + Phosphatidylglycerophosphate (dihexadec-9-enoyl, n-C16:1)  (cytoplasm)
   Genes: WP_025450308.1 or HMPREF1418_RS0101820

110. phosphatidylglycerol phosphate phosphatase (n-C16:1) (PGPP161), EC 3.1.3.27
   Water + Phosphatidylglycerophosphate (dihexadec-9-enoyl, n-C16:1) -> Phosphatidylglycerol (dihexadec-9-enoyl, n-C16:1) + hydrogenphosphate  (cytoplasm)
   Genes: HMPREF1418_RS08220 or WP_001955050.1

111. Phosphatidylserine syntase (n-C16:1) (PSSA161), EC 2.7.8.8
   CDP-1,2-dihexadec-9-enoylglycerol + L-serine -> CMP + proton + phosphatidylserine (dihexadec-9-enoyl, n-C16:1)  (cytoplasm)
   Genes: HMPREF1418_RS04615 or WP_001122213.1

112. Phosphatidylserine decarboxylase (n-C16:1) (PSD161), EC 4.1.1.65
   proton + phosphatidylserine (dihexadec-9-enoyl, n-C16:1) -> Carbon dioxide + phosphatidylethanolamine (dihexadec-9enoyl, n-C16:1)  (cytoplasm)
   Genes: WP_001954104.1

113. diacylglycerol kinase (n-C18:0) (DAGK180), EC 2.7.1.107
   1,2-Diacyl-sn-glycerol (dioctadecanoyl, n-C18:0) + ATP -> ADP + proton + 1,2-dioctadecanoyl-sn-glycerol 3-phosphate  (cytoplasm)
   Genes: WP_001954672.1 or HMPREF1418_RS06195

114. diacylglycerol kinase (n-C18:1) (DAGK181), EC 2.7.1.107
   1,2-Diacyl-sn-glycerol (dioctadec-11-enoyl, n-C18:1) + ATP -> ADP + proton + 1,2-dioctadec-11-enoyl-sn-glycerol 3-phosphate  (cytoplasm)
   Genes: HMPREF1418_RS06195 or WP_001954672.1

115. CDP-diacylglycerol synthetase (n-C18:1) (DASYN181), EC 2.7.7.41
   CTP + proton + 1,2-dioctadec-11-enoyl-sn-glycerol 3-phosphate -> CDP-1,2-dioctadec-11-enoylglycerol + Diphosphate  (cytoplasm)
   Genes: WP_001944831.1 or HMPREF1418_RS05905

116. CDP-Diacylglycerol pyrophostatase (n-C18:1) (CDAPPA181), EC 3.6.1.26
   CDP-1,2-dioctadec-11-enoylglycerol + Water -> CMP + 2 proton + 1,2-dioctadec-11-enoyl-sn-glycerol 3-phosphate  (cytoplasm)
   Genes: HMPREF1418_RS09295

117. Phosphatidylglycerol synthase (n-C18:1) (PGSA181), EC 2.7.8.5
   CDP-1,2-dioctadec-11-enoylglycerol + Glycerol 3-phosphate -> CMP + proton + Phosphatidylglycerophosphate (dioctadec-11-enoyl, n-C18:1)  (cytoplasm)
   Genes: HMPREF1418_RS0101820 or WP_025450308.1

118. phosphatidylglycerol phosphate phosphatase (n-C18:1) (PGPP181), EC 3.1.3.27
   Water + Phosphatidylglycerophosphate (dioctadec-11-enoyl, n-C18:1) -> Phosphatidylglycerol (dioctadec-11-enoyl, n-C18:1) + hydrogenphosphate  (cytoplasm)
   Genes: HMPREF1418_RS08220 or WP_001955050.1

119. Phosphatidylserine syntase (n-C18:1) (PSSA181), EC 2.7.8.8
   CDP-1,2-dioctadec-11-enoylglycerol + L-serine -> CMP + proton + phosphatidylserine (dioctadec-11-enoyl, n-C18:1)  (cytoplasm)
   Genes: HMPREF1418_RS04615 or WP_001122213.1

120. Phosphatidylserine decarboxylase (n-C18:1) (PSD181), EC 4.1.1.65
   proton + phosphatidylserine (dioctadec-11-enoyl, n-C18:1) -> Carbon dioxide + phosphatidylethanolamine (dioctadec-11-enoyl, n-C18:1)  (cytoplasm)
   Genes: WP_001954104.1

121. Ethanolamine-Phosphate Cytidylyltransferase (EPCTX), EC 2.7.7.14
   (2-Aminoethyl)phosphonate + CTP + proton -> CMP-2-aminoethylphosphonate + Diphosphate  (cytoplasm)
   Genes: HMPREF1418_RS03465

122. glycerol-3-phosphate acyltransferase (C12:0) (G3PAT120), EC 2.3.1.15
   Dodecanoyl-ACP (n-C12:0ACP) + Glycerol 3-phosphate -> 1-acyl-sn-glycerol 3-phosphate(2-) + acyl carrier protein  (cytoplasm)
   Genes: WP_025448286.1 or (HMPREF1418_RS05835 and HMPREF1418_RS06395)

123. 1-tetradecanoyl-sn-glycerol 3-phosphate O-acyltransferase (n-C12:0) (AGPAT120), EC 2.3.1.51
   1-acyl-sn-glycerol 3-phosphate(2-) + Dodecanoyl-ACP (n-C12:0ACP) -> acyl carrier protein + 1,2-didodecanoyl-sn-glycerol 3-phosphate  (cytoplasm)
   Genes: HMPREF1418_RS02915

124. glycerol-3-phosphate acyltransferase (C14:0) (G3PAT140), EC 2.3.1.15
   Glycerol 3-phosphate + Myristoyl-ACP (n-C14:0ACP) -> 1-tetradecanoyl-sn-glycerol 3-phosphate + acyl carrier protein  (cytoplasm)
   Genes: WP_025448286.1 or (HMPREF1418_RS05835 and HMPREF1418_RS06395)

125. 1-tetradecanoyl-sn-glycerol 3-phosphate O-acyltransferase (n-C14:0) (AGPAT140), EC 2.3.1.51
   1-tetradecanoyl-sn-glycerol 3-phosphate + Myristoyl-ACP (n-C14:0ACP) -> acyl carrier protein + 1,2-ditetradecanoyl-sn-glycerol 3-phosphate  (cytoplasm)
   Genes: HMPREF1418_RS02915

126. glycerol-3-phosphate acyltransferase (C14:1) (G3PAT141), EC 2.3.1.15
   Glycerol 3-phosphate + cis-tetradec-7-enoyl-[acyl-carrier protein] (n-C14:1) -> 1-tetradec-7-enoyl-sn-glycerol 3-phosphate + acyl carrier protein  (cytoplasm)
   Genes: WP_025448286.1 or (HMPREF1418_RS05835 and HMPREF1418_RS06395)

127. 1-tetradec-7-enoyl-sn-glycerol 3-phosphate O-acyltransferase (n-C14:1) (AGPAT141), EC 2.3.1.51
   1-tetradec-7-enoyl-sn-glycerol 3-phosphate + cis-tetradec-7-enoyl-[acyl-carrier protein] (n-C14:1) -> acyl carrier protein + 1,2-ditetradec-7-enoyl-sn-glycerol 3-phosphate  (cytoplasm)
   Genes: HMPREF1418_RS02915

128. glycerol-3-phosphate acyltransferase (C16:0) (G3PAT160), EC 2.3.1.15
   Glycerol 3-phosphate + Palmitoyl-ACP (n-C16:0ACP) -> 1-hexadecanoyl-sn-glycerol 3-phosphate + acyl carrier protein  (cytoplasm)
   Genes: WP_025448286.1 or (HMPREF1418_RS06395 and HMPREF1418_RS05835)

129. 1-hexadecanoyl-sn-glycerol 3-phosphate O-acyltransferase (n-C16:0) (AGPAT160), EC 2.3.1.51
   1-hexadecanoyl-sn-glycerol 3-phosphate + Palmitoyl-ACP (n-C16:0ACP) -> acyl carrier protein + 1,2-dihexadecanoyl-sn-glycerol 3-phosphate  (cytoplasm)
   Genes: HMPREF1418_RS02915

130. glycerol-3-phosphate acyltransferase (C16:1) (G3PAT161), EC 2.3.1.15
   Glycerol 3-phosphate + cis-hexadec-9-enoyl-[acyl-carrier protein] (n-C16:1) -> 1-hexadec-9-enoyl-sn-glycerol 3-phosphate + acyl carrier protein  (cytoplasm)
   Genes: WP_025448286.1 or (HMPREF1418_RS05835 and HMPREF1418_RS06395)

131. 1-hexadec-7-enoyl-sn-glycerol 3-phosphate O-acyltransferase (n-C16:1) (AGPAT161), EC 2.3.1.51
   1-hexadec-9-enoyl-sn-glycerol 3-phosphate + cis-hexadec-9-enoyl-[acyl-carrier protein] (n-C16:1) -> acyl carrier protein + 1,2-dihexadec-9-enoyl-sn-glycerol 3-phosphate  (cytoplasm)
   Genes: HMPREF1418_RS02915

132. glycerol-3-phosphate acyltransferase (C18:0) (G3PAT180), EC 2.3.1.15
   Glycerol 3-phosphate + Octadecanoyl-ACP (n-C18:0ACP) -> 1-octadecanoyl-sn-glycerol 3-phosphate + acyl carrier protein  (cytoplasm)
   Genes: WP_025448286.1 or (HMPREF1418_RS05835 and HMPREF1418_RS06395)

133. 1-octadecanoyl-sn-glycerol 3-phosphate O-acyltransferase (n-C18:0) (AGPAT180), EC 2.3.1.51
   1-octadecanoyl-sn-glycerol 3-phosphate + Octadecanoyl-ACP (n-C18:0ACP) -> acyl carrier protein + 1,2-dioctadecanoyl-sn-glycerol 3-phosphate  (cytoplasm)
   Genes: HMPREF1418_RS02915

134. glycerol-3-phosphate acyltransferase (C18:1) (G3PAT181), EC 2.3.1.15
   Glycerol 3-phosphate + cis-octadec-11-enoyl-[acyl-carrier protein] (n-C18:1) -> 1-octadec-11-enoyl-sn-glycerol 3-phosphate + acyl carrier protein  (cytoplasm)
   Genes: WP_025448286.1 or (HMPREF1418_RS05835 and HMPREF1418_RS06395)

135. 1-octadec-7-enoyl-sn-glycerol 3-phosphate O-acyltransferase (n-C18:1) (AGPAT181), EC 2.3.1.51
   1-octadec-11-enoyl-sn-glycerol 3-phosphate + cis-octadec-11-enoyl-[acyl-carrier protein] (n-C18:1) -> acyl carrier protein + 1,2-dioctadec-11-enoyl-sn-glycerol 3-phosphate  (cytoplasm)
   Genes: HMPREF1418_RS02915

136. Glycerol-3-Phosphate Dehydrogenase (NAD) (G3PD1), EC 1.1.1.94
   Glycerol 3-phosphate + Nicotinamide adenine dinucleotide <-> Dihydroxyacetone phosphate + proton + Nicotinamide adenine dinucleotide - reduced  (cytoplasm)
   Genes: HMPREF1418_RS08950 or HMPREF1418_RS08950

137. glycerol-3-phosphate dehydrogenase (NADP) (G3PD2), EC 1.1.1.94
   Glycerol 3-phosphate + Nicotinamide adenine dinucleotide phosphate -> Dihydroxyacetone phosphate + proton + Nicotinamide adenine dinucleotide phosphate - reduced  (cytoplasm)
   Genes: HMPREF1418_RS08950 or HMPREF1418_RS08950

138. Phosphatidylcholine:Sterol O-Acyltransferase (HMR_0634), EC 2.3.1.43
   cholesterol + Phosphatidylcholine -> lysophosphatidylcholine + cholesterol ester  (cytoplasm)
   Genes: HMPREF1418_RS07680

139. Lysolecithin 2,3-acylmutase (LPCHOL23AM)
   2-Acyl-Sn-Glycero-3-Phosphocholine <-> lysophosphatidylcholine  (cytoplasm)
   Genes: HMPREF1418_RS03160 or HMPREF1418_RS05255 or WP_001954508.1

140. anteisoheptadecanoyl-Diacylglycerol kinase (IAHDGK), EC 2.7.1.107
   1,2-Dianteisoheptadecanoyl-sn-glycerol + ATP -> ADP + proton + 1,2-dianteisoheptadecanoyl-sn-glycerol 3-phosphate (14-methyl-hexadecanoyl, anteiso-C17)  (cytoplasm)
   Genes: WP_001954672.1 or HMPREF1418_RS06195

141. anteisopentadecanoyl-Diacylglycerol kinase (IAPDGK), EC 2.7.1.107
   1,2-Dianteisopentadecanoyl-sn-glycerol + ATP -> ADP + proton + 1,2-dianteisopentadecanoyl-sn-glycerol 3-phosphate (12-methyl-tetradecanoyl, anteiso-C15)  (cytoplasm)
   Genes: HMPREF1418_RS06195 or WP_001954672.1

142. isoheptadecanoyl-Diacylglycerol kinase (IHDGK), EC 2.7.1.107
   1,2-Diisoheptadecanoyl-sn-glycerol + ATP -> ADP + proton + 1,2-diisoheptadecanoyl-sn-glycerol 3-phosphate (15-methyl-hexadecanoyl, iso-C17)  (cytoplasm)
   Genes: HMPREF1418_RS06195 or WP_001954672.1

143. isohexadecanoyl-Diacylglycerol kinase (IHXDGK), EC 2.7.1.107
   1,2-Diisohexadecanoyl-sn-glycerol + ATP -> ADP + proton + 1,2-diisohexadecanoyl-sn-glycerol 3-phosphate (14-methyl-pentadecanoyl, iso-C16)  (cytoplasm)
   Genes: WP_001954672.1 or HMPREF1418_RS06195

144. isopentadecanoyl-Diacylglycerol kinase (IPDGK), EC 2.7.1.107
   1,2-Diisopentadecanoyl-sn-glycerol + ATP -> ADP + proton + 1,2-diisopentadecanoyl-sn-glycerol 3-phosphate (13-methyl-tetradecanoyl, iso-C15)  (cytoplasm)
   Genes: WP_001954672.1 or HMPREF1418_RS06195

145. isotetradecanoyl-Diacylglycerol kinase (ITDGK), EC 2.7.1.107
   1,2-Diisotetradecanoyl-sn-glycerol + ATP -> ADP + proton + 1,2-diisotetradecanoyl-sn-glycerol 3-phosphate (12-methyl-tridecanoyl, iso-C14)  (cytoplasm)
   Genes: HMPREF1418_RS06195 or WP_001954672.1

146. CTP:N-methylethanolamine-phosphate cytidylyltransferase (MEAPCT)
   N-methylethanolaminium phosphate(1-) + CTP + proton <-> CDP-N-methylethanolamine + Diphosphate  (cytoplasm)
   Genes: HMPREF1418_RS04870

147. Phosphoethanolamine Cytidyltransferase (PETHCT), EC 2.7.7.14
   CTP + O-phosphonatoethanaminium(1-) + proton -> CDP-ethanolamine(1-) + Diphosphate  (cytoplasm)
   Genes: HMPREF1418_RS03465

148. Alkyl Acylglycerol Phosphoethanolamine Transferase (AGLPET)
   1-alkyl 2-acylglycerol + CDP-ethanolamine(1-) + proton -> 1-alkyl 2-acylglycerol 3-phosphoethanolamine + CMP + Water  (cytoplasm)
   Genes: HMPREF1418_RS08595 or WP_001986765.1